Result_Y_pestis_iPC815 (ankueken/SCC): Lipopolysaccharide Biosynthesis / Recycling
Organism: an organism or community that the file does not name
18 reactions and 15 genes.

reaction | equation | compartment | EC | gene rule | PMID
3-deoxy -D-manno-octulosonic -acid 8-phosphate synthase | D-arabinose 5-phosphate + Phosphoenolpyruvate + H2O → Phosphate + 3-Deoxy-D-manno-octulosonate 8-phosphate | cytosol | 2.5.1.55 | YPO2021 | -
3-deoxy-manno-octulosonate-8-phosphatase | 3-Deoxy-D-manno-octulosonate 8-phosphate + H2O → Phosphate + 3-Deoxy-D-manno-2-octulosonate | cytosol | 3.1.3.45 | YPO3578 | -
3-deoxy-manno-octulosonate cytidylyltransferase | 3-Deoxy-D-manno-2-octulosonate + CTP → Diphosphate + CMP-3-deoxy-D-manno-octulosonate | cytosol | 2.7.7.38 | YPO1400 | -
3-deoxy-D-manno-octulosonic acid transferase | KDO-lipid IV(A) + CMP-3-deoxy-D-manno-octulosonate → CMP + KDO(2)-lipid IV(A) + H+ | cytosol | 2.4.99.13 | YPO0055 | -
KO-KDO tetra-acyl lipid A synthesis from KDO2 tetra-acyl lipid A | 2-Oxoglutarate + O2 + KDO(2)-lipid IV(A) → Succinate + CO2 + KO-KDO-LIPID A | cytosol | - | YPO1650 | -
3-deoxy-D-manno-octulosonic acid transferase | CMP-3-deoxy-D-manno-octulosonate + 2;3;23-Tetrakis(beta-hydroxymyristoyl)-D-glucosaminyl-1;6-beta-D-glucosamine 1;4-bisphosphate → KDO-lipid IV(A) + CMP + H+ | cytosol | 2.4.99.12 | YPO0055 | -
KO-KDO penta-acyl lipid A synthesis from KDO2 penta-acyl lipid A | 2-Oxoglutarate + O2 + KDO2-(lauroyl)-lipid4 → Succinate + KO-KDO-pentaacyl-lipid4 + CO2 | cytosol | - | YPO1650 | -
D-glycero-D-manno-heptose 7-phosphate kinase | D-glycero-D-manno-heptose 7-phosphate + ATP → ADP + D-Glycero-D-manno-heptose 1;7-bisphosphate + H+ | cytosol | - | YPO0654 | -
D-glycero-D-manno-heptose 1;7-bisphosphate phosphatase | D-Glycero-D-manno-heptose 1;7-bisphosphate + H2O → Phosphate + D-Glycero-D-manno-heptose 1-phosphate | cytosol | - | YPO1074 | -
D-glycero-D-manno-hepose 1-phosphate adenyltransferase | D-Glycero-D-manno-heptose 1-phosphate + ATP + H+ → ADP-D-glycero-D-manno-heptose + Diphosphate | cytosol | 2.7.7.70 | YPO0654 | -
ADP-D-glycero-D-manno-heptose epimerase | ADP-D-glycero-D-manno-heptose → ADP-L-glycero-D-manno-heptose | cytosol | 5.1.3.20 | YPO0058 | -
Tetraacyldisaccharide 4kinase | Lipid A Disaccharide + ATP → ADP + 2;3;23-Tetrakis(beta-hydroxymyristoyl)-D-glucosaminyl-1;6-beta-D-glucosamine 1;4-bisphosphate + H+ | cytosol | 2.7.1.130 | YPO1396 | -
UDP-sugar hydrolase | UDP-2;3-bis(3-hydroxytetradecanoyl)glucosamine + H2O → UMP + 2;3-Bis(3-hydroxytetradecanoyl)-beta-D-glucosaminyl 1-phosphate + 2 H+ | cytosol | 3.6.1.54 | YPO3075 | -
Lipid A disaccaride synthase | UDP-2;3-bis(3-hydroxytetradecanoyl)glucosamine + 2;3-Bis(3-hydroxytetradecanoyl)-beta-D-glucosaminyl 1-phosphate → UDP + Lipid A Disaccharide + H+ | cytosol | 2.4.1.182 | YPO1057 | -
UDP-N-acetylglucosamine acyltransferase | UDP-N-acetyl-D-glucosamine + (R)-3-Hydroxytetradecanoyl-[acyl-carrier protein] → UDP-3-O-(3-hydroxytetradecanoyl)-N-acetylglucosamine + acyl carrier protein | cytosol | 2.3.1.129 | YPO1600 and YPO1056 | -
UDP-N-acetylglucosamine acyltransferase | UDP-3-O-(3-hydroxytetradecanoyl)-N-acetylglucosamine + acyl carrier protein → UDP-N-acetyl-D-glucosamine + (R)-3-Hydroxytetradecanoyl-[acyl-carrier protein] | cytosol | 2.3.1.129 | YPO1600 and YPO1056 | -
UDP-3-O-(3-hydroxymyristoyl)glucosamine acyltransferase | UDP-3-O-(3-hydroxytetradecanoyl)-D-glucosamine + (R)-3-Hydroxytetradecanoyl-[acyl-carrier protein] → UDP-2;3-bis(3-hydroxytetradecanoyl)glucosamine + acyl carrier protein + H+ | cytosol | 2.3.1.191 | YPO1054 | -
UDP-3-O-acetylglucosamine deacetylase | UDP-3-O-(3-hydroxytetradecanoyl)-N-acetylglucosamine + H2O → UDP-3-O-(3-hydroxytetradecanoyl)-D-glucosamine + Acetate | cytosol | 3.5.1.108 | YPO0561 | -